A KEGG organism pathway
Organism: Pseudomonas sp. NC02 (Prokaryotes > Bacteria > other Gammaproteobacteria > Pseudomonas)
Genes are placed on KEGG's reference pathway by orthology. The organism may not use every step.
Only part of this genome's gene assignments is listed here.

[Interactions and regulation (reference wiring, genes placed by orthology)]
  Orthophosphate is linked to C0058_31990 [phoR] (relation type not given).
  C0058_31990 [phoR] activates phoB by phosphorylation.
  Magnesium cation is linked to C0058_24350 [phoQ] (relation type not given).
  Polymyxin B is linked to C0058_24350 [phoQ] (relation type not given).
  Potassium cation is linked to C0058_01240 [envZ] (relation type not given).
  D-Glucose is linked to C0058_08955 [rcsC]/C0058_08965 [rcsC] (relation type not given).
  Copper is linked to C0058_04385 [cusS] group (C0058_04385 [cusS], C0058_08845 [cusS], C0058_10790 [cusS], C0058_27000 [cusS]) (relation type not given).
  L-Noradrenaline/L-Adrenaline activates C0058_05415 [qseC]/C0058_22475 [qseC].
  Potassium cation activates C0058_09345 [kdpD]/C0058_22755 [kdpD].
  Nitrogen is linked to C0058_01720 [glnL] (relation type not given).
  C0058_01720 [glnL] activates ntrC by phosphorylation.
  ntrC induces expression of glnA group (glnA, C0058_07615 [glnA], C0058_11840 [glnA], C0058_19625 [glnA], C0058_31025 [glnA], C0058_31035 [glnA]).
  Succinate/(S)-Malate/L-Aspartate is linked to C0058_01365 [dctB]/C0058_25695 [dctB] (relation type not given).
  L-Noradrenaline/L-Adrenaline is linked to C0058_05415 [qseC]/C0058_22475 [qseC] (relation type not given).
  The complex of C0058_23555 [cheA] + C0058_07780 [mcp] group (C0058_07780 [mcp], C0058_18080 [mcp], C0058_18655 [mcp], C0058_24950 [mcp], C0058_27265 [mcp]) activates C0058_15975 [cheB]/C0058_23550 [cheB] by phosphorylation.
  C0058_15975 [cheB]/C0058_23550 [cheB] inhibits C0058_07780 [mcp] group by demethylation.
  C0058_15970 [cheR]/C0058_24415 [cheR] activates C0058_07780 [mcp] group by methylation.
  Colistin (INN)/Polymyxin B (INN) is linked to C0058_15930 [parS] (relation type not given).
  Fe-enterobactin is linked to C0058_24260 [pfeS] (relation type not given).
  C0058_05995 [wspR] is linked to 3',5'-Cyclic diGMP (relation type not given).
  C0058_23700 [flrA] induces expression of C0058_23695 [flrB].
  L-Glutamate is linked to C0058_26370 [aauS] (relation type not given).
  flgM inhibits fliA.

[Genes]
  C0058_26885: nucleotide sugar dehydrogenase [K00066; EC 1.1.1.132]
  ccoN (C0058_08640): (GenBank) cytochrome-c oxidase, cbb3-type subunit I [K00404; EC 7.1.1.9]
  ccoN (C0058_08660): (GenBank) cytochrome-c oxidase, cbb3-type subunit I [K00404; EC 7.1.1.9]
  ccoN (C0058_15720): (GenBank) cytochrome-c oxidase, cbb3-type subunit I [K00404; EC 7.1.1.9]
  ccoO (C0058_08635): cytochrome c oxidase cbb3-type subunit II [K00405]
  ccoO (C0058_08655): cytochrome c oxidase cbb3-type subunit II [K00405]
  ccoP (C0058_08625): cytochrome c oxidase cbb3-type subunit III [K00406]
  ccoP (C0058_08645): cytochrome c oxidase cbb3-type subunit III [K00406]
  C0058_08630: CcoQ/FixQ family Cbb3-type cytochrome c oxidase assembly chaperone [K00407]
  petA (C0058_27620): (GenBank) ubiquinol-cytochrome c reductase iron-sulfur subunit [K00411; EC 7.1.1.8]
  C0058_28215: cytochrome ubiquinol oxidase subunit I [K00425; EC 7.1.1.7]
  cydB (C0058_28210): (GenBank) cytochrome d ubiquinol oxidase subunit II [K00426; EC 7.1.1.7]
  C0058_15970: protein-glutamate O-methyltransferase CheR [K00575; EC 2.1.1.80]
  C0058_24415: protein-glutamate O-methyltransferase CheR [K00575; EC 2.1.1.80]
  C0058_03320: acetyl-CoA C-acyltransferase [K00626; EC 2.3.1.9]
  C0058_16025: acetyl-CoA C-acyltransferase [K00626; EC 2.3.1.9]
  C0058_18740: acetyl-CoA C-acyltransferase [K00626; EC 2.3.1.9]
  C0058_19695: acetyl-CoA C-acyltransferase [K00626; EC 2.3.1.9]
  C0058_23920: acetyl-CoA acetyltransferase [K00626; EC 2.3.1.9]
  C0058_06220: [protein-PII] uridylyltransferase [K00990; EC 2.7.7.59]
  C0058_22905: alkaline phosphatase [K01113; EC 3.1.3.1]
  C0058_27810: alkaline phosphatase [K01113; EC 3.1.3.1]
  C0058_14800: endoglucanase [K01179; EC 3.2.1.4]
  C0058_13785: glutaminase [K01425; EC 3.5.1.2]
  C0058_17810: class C beta-lactamase [K01467; EC 3.5.2.6]
  kdpF (C0058_09325): potassium-transporting ATPase KdpF subunit [K01545]
  kdpB (C0058_09335): (GenBank) K(+)-transporting ATPase subunit B [K01547; EC 7.2.2.6]
  kdpB (C0058_22750): (GenBank) K(+)-transporting ATPase subunit B [K01547; EC 7.2.2.6]
  C0058_09230: UDP-N-acetylglucosamine 2-epimerase (non-hydrolyzing) [K01791; EC 5.1.3.14]
  glnA (C0058_01730): (GenBank) glutamate--ammonia ligase [K01915; EC 6.3.1.2]
  C0058_07615: glutamine synthetase [K01915; EC 6.3.1.2]
  C0058_11840: glutamine synthetase [K01915; EC 6.3.1.2]
  C0058_19625: glutamine synthetase [K01915; EC 6.3.1.2]
  C0058_31025: glutamine synthetase [K01915; EC 6.3.1.2]
  C0058_31035: glutamine synthetase [K01915; EC 6.3.1.2]
  C0058_00335: cytochrome B [K02259; EC 1.17.99.9]
  cpaB (C0058_03280): pilus assembly protein CpaB [K02279]
  C0058_03275: secretin [K02280]
  C0058_03265: CpaF family protein [K02283; EC 7.4.2.8]
  flgM (C0058_24430): negative regulator of flagellin synthesis FlgM [K02398]
  fliA (C0058_23570): RNA polymerase sigma factor FliA [K02405]
  C0058_09235: UDP-N-acetyl-D-mannosamine dehydrogenase [K02472; EC 1.1.1.336]
  motA (C0058_02545): chemotaxis protein MotA [K02556]
  motC (C0058_23545): chemotaxis protein MotA [K02556]
  C0058_30525: response regulator [K02657]
  C0058_07780: methyl-accepting chemotaxis protein [K03406]
  C0058_18080: methyl-accepting chemotaxis protein [K03406]
  C0058_18655: chemotaxis protein [K03406]
  C0058_24950: methyl-accepting chemotaxis protein [K03406]
  C0058_27265: methyl-accepting chemotaxis protein [K03406]
  C0058_23555: chemotaxis protein CheA [K03407; EC 2.7.13.3]
  C0058_15975: chemotaxis protein CheB [K03412; EC 3.1.1.61, 3.5.1.44]
  C0058_23550: chemotaxis response regulator protein-glutamate methylesterase [K03412; EC 3.1.1.61, 3.5.1.44]
  C0058_07315: PDZ domain-containing protein [K04771; EC 3.4.21.107]
  C0058_10855: asparaginase [K05597; EC 3.5.1.38]
  uraH (C0058_09820): (GenBank) hydroxyisourate hydrolase [K07127; EC 3.5.2.17]
  C0058_04465: iron dicitrate transport regulator FecR [K07165]
  C0058_12735: iron dicitrate transport regulator FecR [K07165]
  C0058_12870: DUF4880 domain-containing protein [K07165]
  C0058_14360: iron dicitrate transport regulator FecR [K07165]
  C0058_25780: glycerol-3-phosphate ABC transporter substrate-binding protein [K07165]
  C0058_31990: phosphate regulon sensor histidine kinase PhoR [K07636; EC 2.7.13.3]
  C0058_24350: HAMP domain-containing protein [K07637; EC 2.7.13.3]
  C0058_01240: HAMP domain-containing protein [K07638; EC 2.7.13.3]
  C0058_24370: HAMP domain-containing protein [K07639; EC 2.7.13.3]
  C0058_29915: two-component system sensor histidine kinase CreC [K07641; EC 2.7.13.3]
  C0058_04385: two-component sensor histidine kinase [K07644; EC 2.7.13.3]
  C0058_08845: two-component sensor histidine kinase [K07644; EC 2.7.13.3]
  C0058_10790: HAMP domain-containing protein [K07644; EC 2.7.13.3]
  C0058_27000: two-component sensor histidine kinase [K07644; EC 2.7.13.3]
  C0058_05415: two-component sensor histidine kinase [K07645; EC 2.7.13.3]
  C0058_22475: two-component sensor histidine kinase [K07645; EC 2.7.13.3]
  C0058_09345: histidine kinase [K07646; EC 2.7.13.3]
  C0058_22755: two-component system sensor histidine kinase KdbD [K07646; EC 2.7.13.3]
  C0058_07270: sensor histidine kinase [K07649; EC 2.7.13.3]
  phoB (C0058_31985): two-component system, OmpR family, phosphate regulon response regulator PhoB [K07657]
  C0058_08955: hybrid sensor histidine kinase\/response regulator [K07677; EC 2.7.13.3]
  C0058_08965: hybrid sensor histidine kinase\/response regulator [K07677; EC 2.7.13.3]
  C0058_24270: hybrid sensor histidine kinase\/response regulator [K07678; EC 2.7.13.3]
  C0058_05830: hybrid sensor histidine kinase\/response regulator [K07679; EC 2.7.13.3]
  C0058_09655: hybrid sensor histidine kinase\/response regulator [K07679; EC 2.7.13.3]
  C0058_19495: hybrid sensor histidine kinase\/response regulator [K07679; EC 2.7.13.3]
  C0058_01720: nitrogen regulation protein NR(II) [K07708; EC 2.7.13.3]
  ntrC (C0058_01715): two-component system, NtrC family, nitrogen regulation response regulator GlnG [K07712]
  C0058_07250: tripartite tricarboxylate transporter TctB family protein [K07794]
  C0058_12075: peptidase M15 [K08641; EC 3.4.13.22]
  C0058_12845: D-alanyl-D-alanine dipeptidase [K08641; EC 3.4.13.22]
  C0058_26365: L-cystine ABC transporter ATP-binding protein YecC [K10004; EC 7.4.2.1]
  C0058_01365: sensor histidine kinase [K10125; EC 2.7.13.3]
  C0058_25695: sensor histidine kinase [K10125; EC 2.7.13.3]
  C0058_00945: Crp\/Fnr family transcriptional regulator [K10914]
  C0058_07700: cyclic nucleotide-binding protein [K10914]
  C0058_29370: cAMP-activated global transcriptional regulator CRP [K10914]
  C0058_23700: sigma-54-dependent Fis family transcriptional regulator [K10941]
  C0058_23695: PAS domain-containing sensor histidine kinase [K10942; EC 2.7.13.3]
  C0058_05325: histidine kinase [K11354; EC 2.7.13.3]
  C0058_00450: PAS domain-containing sensor histidine kinase [K11383; EC 2.7.13.3]
  C0058_16505: response regulator [K11443]
  C0058_05995: diguanylate cyclase response regulator [K11444; EC 2.7.7.65]
  C0058_17825: C4-dicarboxylate ABC transporter [K11688]
  C0058_21775: C4-dicarboxylate ABC transporter [K11688]
  C0058_05990: chemotaxis response regulator protein-glutamate methylesterase [K13491; EC 3.1.1.61]
  C0058_25950: bifunctional lysylphosphatidylglycerol flippase\/synthetase MprF [K14205; EC 2.3.2.3]
  C0058_27680: sensor histidine kinase [K15011; EC 2.7.13.3]
  C0058_13650: tyrosine-protein kinase [K16692; EC 2.7.10.3]
  C0058_26370: two-component system sensor histidine kinase AtoS [K17060; EC 2.7.13.3]
  C0058_15930: HAMP domain-containing protein [K18072; EC 2.7.13.3]
  C0058_20270: outer membrane porin, OprD family [K18093; EC 3.4.21.-]
  C0058_24260: HAMP domain-containing protein [K19609; EC 2.7.13.3]
  C0058_09640: two-component sensor histidine kinase BarA [K20973; EC 2.7.13.3]
  C0058_23075: hybrid sensor histidine kinase\/response regulator [K20974; EC 2.7.13.3]
  C0058_04470: RNA polymerase subunit sigma [K23514]
  C0058_05050: RNA polymerase subunit sigma [K23514]
  C0058_20030: RNA polymerase subunit sigma [K23514]
  C0058_24995: RNA polymerase subunit sigma [K23514]
  C0058_13645: low molecular weight phosphotyrosine protein phosphatase [K25307; EC 3.1.3.48]
  C0058_24220: low molecular weight protein-tyrosine-phosphatase Wzb [K25307; EC 3.1.3.48]
  C0058_03225: PAS domain-containing sensor histidine kinase [K27076; EC 2.7.13.3]
  C0058_21450: hypothetical protein [K27078]

The pathway described above: Two-component system - Pseudomonas sp. NC02
KEGG pathway psnc02020
Class: Environmental Information Processing > Signal transduction
